Pathway: Metabolic pathways - Halogeometricum borinquense (part 3 of 6)
KEGG pathway hbo01100
Organism: Halogeometricum borinquense (Prokaryotes > Archaea > Methanobacteriota > Halogeometricum)
The steps and any description are KEGG's general ones. This genome's genes are matched to them by orthology.

## Reductive citrate cycle (Arnon-Buchanan cycle) (module M00173, partly present)
(10) Isocitrate <=> cis-Aconitate. Reaction R01900 (Hbor_05490, Hbor_32160), as in step 2 of module M00009.
(11) cis-Aconitate <=> Citrate. Reaction R01325 (Hbor_05490, Hbor_32160), as in step 2 of module M00009.
(12) Citrate <=> (3S)-Citryl-CoA. Reaction R01322. No gene is listed for this step.
(13) (3S)-Citryl-CoA <=> Oxaloacetate + Acetyl-CoA. Reaction R00354. No gene is listed for this step.

## Cobalamin biosynthesis, anaerobic, uroporphyrinogen III => sirohydrochlorin => cobyrinate a,c-diamide (module M00924, partly present)
(1) Uroporphyrinogen III <=> Precorrin 2. 2 S-Adenosyl-L-methionine + Uroporphyrinogen III <=> 2 S-Adenosyl-L-homocysteine + Precorrin 2 (R03194, EC 2.1.1.107). Catalysed by uroporphyrin-III C-methyltransferase: Hbor_01440.
(2) Precorrin 2 <=> Sirohydrochlorin. Precorrin 2 + NAD+ <=> Sirohydrochlorin + NADH + H+ (R03947, EC 1.3.1.76). Catalysed by precorrin-2 dehydrogenase: Hbor_07270.
(3) Sirohydrochlorin <=> Cobalt-sirohydrochlorin. Sirohydrochlorin + Cobalt ion <=> Cobalt-sirohydrochlorin + 2 H+ (R05807, EC 4.99.1.3). Catalysed by sirohydrochlorin cobaltochelatase: Hbor_03430, Hbor_21160.
(4) Cobalt-sirohydrochlorin <=> Cobalt-factor III. Cobalt-sirohydrochlorin + S-Adenosyl-L-methionine <=> Cobalt-factor III + S-Adenosyl-L-homocysteine (R05808, EC 2.1.1.151). Catalysed by precorrin-2/cobalt-factor-2 C20-methyltransferase: Hbor_03500.
(5) Cobalt-factor III <=> Cobalt-precorrin 4. S-Adenosyl-L-methionine + Cobalt-factor III + Reduced acceptor <=> S-Adenosyl-L-homocysteine + Cobalt-precorrin 4 + Acceptor (R11580, EC 2.1.1.272). Catalysed by precorrin-3B C17-methyltransferase / cobalt-factor III methyltransferase: Hbor_03460, Hbor_03470.
(6) Cobalt-precorrin 4 <=> Cobalt-precorrin 5A. Cobalt-precorrin 4 + S-Adenosyl-L-methionine <=> Cobalt-precorrin 5A + S-Adenosyl-L-homocysteine (R05810, EC 2.1.1.271). Catalysed by precorrin-4/cobalt-precorrin-4 C11-methyltransferase: Hbor_03490.
(7) Cobalt-precorrin 5A <=> Cobalt-precorrin 5B. Cobalt-precorrin 5A + H2O <=> Cobalt-precorrin 5B + Acetaldehyde (R07772, EC 3.7.1.12). Catalysed by cobalt-precorrin 5A hydrolase: Hbor_03480.
(8) Cobalt-precorrin 5B <=> Cobalt-precorrin 6. Reaction R07773. No gene is listed for this step.
(9) Cobalt-precorrin 6 <=> Cobalt-dihydro-precorrin 6. Reaction R05812. No gene is listed for this step.
(10) Cobalt-dihydro-precorrin 6 <=> Cobalt-precorrin 7. Cobalt-dihydro-precorrin 6 + S-Adenosyl-L-methionine <=> Cobalt-precorrin 7 + S-Adenosyl-L-homocysteine + CO2 (R07774, EC 2.1.1.196). Catalysed by cobalt-precorrin-6B (C15)-methyltransferase: Hbor_03510.
(11) Cobalt-precorrin 7 <=> Cobalt-precorrin 8. Cobalt-precorrin 7 + S-Adenosyl-L-methionine <=> Cobalt-precorrin 8 + S-Adenosyl-L-homocysteine (R07775, EC 2.1.1.289). Catalysed by cobalt-precorrin-7 (C5)-methyltransferase: Hbor_03370.
(12) Cobalt-precorrin 8 <=> Cobyrinate (R05814, EC 5.4.99.60). Catalysed by precorrin-8X/cobalt-precorrin-8 methylmutase: Hbor_03380.
(13) Cobyrinate <=> Cob(II)yrinate a,c diamide. Cobyrinate + 2 L-Glutamine + 2 ATP + 2 H2O <=> Cob(II)yrinate a,c diamide + 2 L-Glutamate + 2 ADP + 2 Orthophosphate (R05815, EC 6.3.5.11). Catalysed by cobyrinic acid a,c-diamide synthase: hydrogenobyrinic acid a (Hbor_03360), hydrogenobyrinic acid a (Hbor_26110).

## Glycolysis (Embden-Meyerhof pathway), glucose => pyruvate (module M00001, partly present)
(1) alpha-D-Glucose <=> alpha-D-Glucose 6-phosphate. ATP + alpha-D-Glucose <=> ADP + alpha-D-Glucose 6-phosphate (R01786, EC 2.7.1.2). Catalysed by glucokinase: Hbor_27880.
(2) alpha-D-Glucose 6-phosphate <=> D-Fructose 6-phosphate (R13199, EC 5.3.1.9). Catalysed by glucose-6-phosphate isomerase: Hbor_05630.
(3) D-Fructose 6-phosphate <=> D-Fructose 1,6-bisphosphate. Reaction R00756 or R05805. No gene is listed for this step.
(4) D-Fructose 1,6-bisphosphate <=> Glycerone phosphate + D-Glyceraldehyde 3-phosphate (R01068, EC 4.1.2.13). Catalysed by fructose-bisphosphate aldolase, class II: Hbor_17380; fructose-bisphosphate aldolase / 2-amino-3,7-dideoxy-D-threo-hept-6-ulosonate synthase: Hbor_24270.
(5) Glycerone phosphate <=> D-Glyceraldehyde 3-phosphate. Reaction R01015 (Hbor_19250), as in step 1 of module M00002.
(6) D-Glyceraldehyde 3-phosphate <=> 3-Phospho-D-glyceroyl phosphate. Reaction R01061 (Hbor_27020, Hbor_26990), as in step 2 of module M00002. Alternatively: Reaction R01063 (Hbor_26990), as in step 2 of module M00002.
(7) 3-Phospho-D-glyceroyl phosphate <=> 3-Phospho-D-glycerate. Reaction R01512 (Hbor_27010), as in step 3 of module M00002.
(8) 3-Phospho-D-glycerate <=> 2-Phospho-D-glycerate. Reaction R01518 (Hbor_08990), as in step 4 of module M00002.
(9) 2-Phospho-D-glycerate <=> Phosphoenolpyruvate. Reaction R00658 (Hbor_12470), as in step 5 of module M00002.
(10) Phosphoenolpyruvate <=> Pyruvate. Reaction R00200 (Hbor_24110), as in step 6 of module M00002.

## Histidine biosynthesis, PRPP => histidine (module M00026, partly present)
(1) 5-Phospho-alpha-D-ribose 1-diphosphate <=> 1-(5-Phospho-D-ribosyl)-ATP. 1-(5-Phospho-D-ribosyl)-ATP + Diphosphate <=> ATP + 5-Phospho-alpha-D-ribose 1-diphosphate (R01071, EC 2.4.2.17). Catalysed by ATP phosphoribosyltransferase: Hbor_00100.
(2) 1-(5-Phospho-D-ribosyl)-ATP <=> Phosphoribosyl-AMP. 1-(5-Phospho-D-ribosyl)-ATP + H2O <=> Phosphoribosyl-AMP + Diphosphate (R04035, EC 3.6.1.31). Catalysed by phosphoribosyl-ATP pyrophosphohydrolase: Hbor_27590.
(3) Phosphoribosyl-AMP <=> 5-(5-Phospho-D-ribosylaminoformimino)-1-(5-phosphoribosyl)-imidazole-4-carboxamide. Phosphoribosyl-AMP + H2O <=> 5-(5-Phospho-D-ribosylaminoformimino)-1-(5-phosphoribosyl)-imidazole-4-carboxamide (R04037, EC 3.5.4.19). Catalysed by phosphoribosyl-AMP cyclohydrolase: Hbor_02530.
(4) 5-(5-Phospho-D-ribosylaminoformimino)-1-(5-phosphoribosyl)-imidazole-4-carboxamide <=> N-(5'-Phospho-D-1'-ribulosylformimino)-5-amino-1-(5''-phospho-D-ribosyl)-4-imidazolecarboxamide (R04640, EC 5.3.1.16). Catalysed by phosphoribosylformimino-5-aminoimidazole carboxamide ribotide isomerase: Hbor_02580.
(5) N-(5'-Phospho-D-1'-ribulosylformimino)-5-amino-1-(5''-phospho-D-ribosyl)-4-imidazolecarboxamide <=> D-erythro-1-(Imidazol-4-yl)glycerol 3-phosphate. N-(5'-Phospho-D-1'-ribulosylformimino)-5-amino-1-(5''-phospho-D-ribosyl)-4-imidazolecarboxamide + L-Glutamine <=> D-erythro-1-(Imidazol-4-yl)glycerol 3-phosphate + 1-(5'-Phosphoribosyl)-5-amino-4-imidazolecarboxamide + L-Glutamate (R04558, EC 4.3.2.10). Catalysed by imidazole glycerol-phosphate synthase subunit HisF: Hbor_22260; imidazole glycerol-phosphate synthase subunit HisH: Hbor_27470.
(6) D-erythro-1-(Imidazol-4-yl)glycerol 3-phosphate <=> 3-(Imidazol-4-yl)-2-oxopropyl phosphate. D-erythro-1-(Imidazol-4-yl)glycerol 3-phosphate <=> 3-(Imidazol-4-yl)-2-oxopropyl phosphate + H2O (R03457, EC 4.2.1.19). Catalysed by imidazoleglycerol-phosphate dehydratase: Hbor_02590.
(7) 3-(Imidazol-4-yl)-2-oxopropyl phosphate <=> L-Histidinol phosphate. L-Histidinol phosphate + 2-Oxoglutarate <=> 3-(Imidazol-4-yl)-2-oxopropyl phosphate + L-Glutamate (R03243, EC 2.6.1.9). Catalysed by histidinol-phosphate aminotransferase: Hbor_19300.
(8) L-Histidinol phosphate <=> L-Histidinol. Reaction R03013. No gene is listed for this step.
(9) L-Histidinol <=> L-Histidinal. L-Histidinol + NAD+ <=> L-Histidinal + NADH + H+ (R03012, EC 1.1.1.23). Catalysed by histidinol dehydrogenase: Hbor_11320.
(10) L-Histidinal <=> L-Histidine. L-Histidinal + H2O + NAD+ <=> L-Histidine + NADH + H+ (R01163, EC 1.1.1.23). Catalysed by histidinol dehydrogenase: Hbor_11320.

## Lysine biosynthesis, succinyl-DAP pathway, aspartate => lysine (module M00016, partly present)
(1) L-Aspartate <=> 4-Phospho-L-aspartate. Reaction R00480 (Hbor_02150), as in step 1 of module M00018.
(2) 4-Phospho-L-aspartate <=> L-Aspartate 4-semialdehyde. Reaction R02291 (Hbor_11210), as in step 2 of module M00018.
(3) L-Aspartate 4-semialdehyde <=> (2S,4S)-4-Hydroxy-2,3,4,5-tetrahydrodipicolinate. L-Aspartate 4-semialdehyde + Pyruvate <=> (2S,4S)-4-Hydroxy-2,3,4,5-tetrahydrodipicolinate + H2O (R10147, EC 4.3.3.7). Catalysed by 4-hydroxy-tetrahydrodipicolinate synthase: Hbor_04930, Hbor_22900.
(4) (2S,4S)-4-Hydroxy-2,3,4,5-tetrahydrodipicolinate <=> 2,3,4,5-Tetrahydrodipicolinate. 2,3,4,5-Tetrahydrodipicolinate + NAD+ + H2O <=> (2S,4S)-4-Hydroxy-2,3,4,5-tetrahydrodipicolinate + NADH + H+ (R04198, EC 1.17.1.8). Catalysed by 4-hydroxy-tetrahydrodipicolinate reductase: Hbor_22890. Alternatively: 2,3,4,5-Tetrahydrodipicolinate + NADP+ + H2O <=> (2S,4S)-4-Hydroxy-2,3,4,5-tetrahydrodipicolinate + NADPH + H+ (R04199, EC 1.17.1.8). Catalysed by 4-hydroxy-tetrahydrodipicolinate reductase: Hbor_22890.
(5) 2,3,4,5-Tetrahydrodipicolinate <=> N-Succinyl-2-L-amino-6-oxoheptanedioate. Succinyl-CoA + 2,3,4,5-Tetrahydrodipicolinate + H2O <=> CoA + N-Succinyl-2-L-amino-6-oxoheptanedioate (R04365, EC 2.3.1.117). Catalysed by 2,3,4,5-tetrahydropyridine-2,6-dicarboxylate N-succinyltransferase: Hbor_22880.
(6) N-Succinyl-2-L-amino-6-oxoheptanedioate <=> N-Succinyl-LL-2,6-diaminoheptanedioate. Reaction R04475. No gene is listed for this step.
(7) N-Succinyl-LL-2,6-diaminoheptanedioate <=> LL-2,6-Diaminoheptanedioate. N-Succinyl-LL-2,6-diaminoheptanedioate + H2O <=> Succinate + LL-2,6-Diaminoheptanedioate (R02734, EC 3.5.1.18). Catalysed by succinyl-diaminopimelate desuccinylase: Hbor_22850.
(8) LL-2,6-Diaminoheptanedioate <=> meso-2,6-Diaminoheptanedioate (R02735, EC 5.1.1.7). Catalysed by diaminopimelate epimerase: Hbor_22860.
(9) meso-2,6-Diaminoheptanedioate <=> L-Lysine. meso-2,6-Diaminoheptanedioate <=> L-Lysine + CO2 (R00451, EC 4.1.1.20). Catalysed by diaminopimelate decarboxylase: Hbor_22870.

## Reductive pentose phosphate cycle (Calvin cycle) (module M00165, partly present)
(1) CO2 + D-Ribulose 1,5-bisphosphate <=> 3-Phospho-D-glycerate. D-Ribulose 1,5-bisphosphate + CO2 + H2O <=> 2 3-Phospho-D-glycerate (R00024, EC 4.1.1.39). Catalysed by ribulose-bisphosphate carboxylase large chain: Hbor_21570.
(2) 3-Phospho-D-glycerate <=> 3-Phospho-D-glyceroyl phosphate. Reaction R01512 (Hbor_27010), as in step 3 of module M00002.
(3) 3-Phospho-D-glyceroyl phosphate <=> D-Glyceraldehyde 3-phosphate. Reaction R01061 (Hbor_27020, Hbor_26990), as in step 2 of module M00002. Alternatively: Reaction R01063 (Hbor_26990), as in step 2 of module M00002.
(4) D-Glyceraldehyde 3-phosphate <=> Glycerone phosphate. Reaction R01015 (Hbor_19250), as in step 1 of module M00002.
(5) D-Glyceraldehyde 3-phosphate + Glycerone phosphate <=> D-Fructose 1,6-bisphosphate. Reaction R01068 (Hbor_17380, Hbor_24270), as in step 4 of module M00001.
(6) D-Fructose 1,6-bisphosphate <=> D-Fructose 6-phosphate. D-Fructose 1,6-bisphosphate + H2O <=> D-Fructose 6-phosphate + Orthophosphate (R00762, EC 3.1.3.11). Catalysed by fructose-1,6-bisphosphatase I: Hbor_17930.
(7) D-Fructose 6-phosphate + D-Glyceraldehyde 3-phosphate <=> D-Erythrose 4-phosphate + D-Xylulose 5-phosphate. Reaction R01067. No gene is listed for this step.
(8) D-Erythrose 4-phosphate + Glycerone phosphate <=> Sedoheptulose 1,7-bisphosphate. Sedoheptulose 1,7-bisphosphate <=> Glycerone phosphate + D-Erythrose 4-phosphate (R01829, EC 4.1.2.13). Catalysed by fructose-bisphosphate aldolase, class II: Hbor_17380.
(9) From the product of step 7: D-Erythrose 4-phosphate + D-Fructose 6-phosphate <=> Sedoheptulose 7-phosphate + D-Glyceraldehyde 3-phosphate. Reaction R08575. No gene is listed for this step.
(10) From the product of step 8: Sedoheptulose 1,7-bisphosphate <=> Sedoheptulose 7-phosphate. Reaction R01845. No gene is listed for this step.
(11) Sedoheptulose 7-phosphate + D-Glyceraldehyde 3-phosphate <=> D-Ribose 5-phosphate + D-Xylulose 5-phosphate. Reaction R01641. No gene is listed for this step.
(12) D-Ribose 5-phosphate <=> D-Ribulose 5-phosphate (R01056, EC 5.3.1.6). Catalysed by ribose 5-phosphate isomerase A: Hbor_00450.
(13) From the product of step 11: D-Xylulose 5-phosphate <=> D-Ribulose 5-phosphate. Reaction R01529. No gene is listed for this step.
(14) D-Ribulose 5-phosphate <=> D-Ribulose 1,5-bisphosphate. Reaction R01523. No gene is listed for this step.

## Methionine biosynthesis, aspartate => homoserine => methionine (module M00017, partly present)
(1) L-Aspartate <=> 4-Phospho-L-aspartate. Reaction R00480 (Hbor_02150), as in step 1 of module M00018.
(2) 4-Phospho-L-aspartate <=> L-Aspartate 4-semialdehyde. Reaction R02291 (Hbor_11210), as in step 2 of module M00018.
(3) L-Aspartate 4-semialdehyde <=> L-Homoserine. Reaction R01773 (Hbor_28120), as in step 3 of module M00018. Alternatively: Reaction R01775 (Hbor_28120), as in step 3 of module M00018.
(4) L-Homoserine <=> O-Succinyl-L-homoserine. Succinyl-CoA + L-Homoserine <=> CoA + O-Succinyl-L-homoserine (R01777, EC 2.3.1.46). Catalysed by homoserine O-acetyltransferase/O-succinyltransferase: Hbor_02450.
(5) O-Succinyl-L-homoserine <=> L-Cystathionine. Reaction R03260. No gene is listed for this step.
(6) From the product of step 3: L-Homoserine <=> O-Phospho-L-homoserine. Reaction R01771 (Hbor_07480), as in step 4 of module M00018.
(7) O-Phospho-L-homoserine <=> L-Cystathionine. Reaction R13363. No gene is listed for this step.
(8) L-Cystathionine <=> L-Homocysteine. Reaction R01286. No gene is listed for this step.
(9) L-Homocysteine <=> L-Methionine. 5-Methyltetrahydropteroyltri-L-glutamate + L-Homocysteine <=> Tetrahydropteroyltri-L-glutamate + L-Methionine (R04405, EC 2.1.1.14). Catalysed by 5-methyltetrahydropteroyltriglutamate--homocysteine methyltransferase: Hbor_12100, Hbor_12110.

## Siroheme biosynthesis, glutamyl-tRNA => siroheme (module M00846, partly present)
(1) L-Glutamyl-tRNA(Glu) <=> (S)-4-Amino-5-oxopentanoate. L-Glutamyl-tRNA(Glu) + NADPH + H+ <=> (S)-4-Amino-5-oxopentanoate + tRNA(Glu) + NADP+ (R04109, EC 1.2.1.70). Catalysed by glutamyl-tRNA reductase: Hbor_07260.
(2) (S)-4-Amino-5-oxopentanoate <=> 5-Aminolevulinate. 5-Aminolevulinate <=> (S)-4-Amino-5-oxopentanoate (R02272, EC 5.4.3.8). Catalysed by glutamate-1-semialdehyde 2,1-aminomutase: Hbor_01390.
(3) 5-Aminolevulinate <=> Porphobilinogen. 2 5-Aminolevulinate <=> Porphobilinogen + 2 H2O (R00036, EC 4.2.1.24). Catalysed by porphobilinogen synthase: Hbor_01350.
(4) Porphobilinogen <=> Hydroxymethylbilane. 4 Porphobilinogen + H2O <=> Hydroxymethylbilane + 4 Ammonia (R00084, EC 2.5.1.61). Catalysed by hydroxymethylbilane synthase: Hbor_01430.
(5) Hydroxymethylbilane <=> Uroporphyrinogen III. Hydroxymethylbilane <=> Uroporphyrinogen III + H2O (R03165, EC 4.2.1.75). Catalysed by uroporphyrinogen-III synthase: Hbor_01450.
(6) Uroporphyrinogen III <=> Precorrin 2. Reaction R03194 (Hbor_01440), as in step 1 of module M00924.
(7) Precorrin 2 <=> Sirohydrochlorin. Reaction R03947 (Hbor_07270), as in step 2 of module M00924.
(8) Sirohydrochlorin <=> Siroheme. Reaction R02864. No gene is listed for this step.

## Cobalamin biosynthesis, aerobic, uroporphyrinogen III => precorrin 2 => cobyrinate a,c-diamide (module M00925, partly present)
(1) Uroporphyrinogen III <=> Precorrin 2. Reaction R03194 (Hbor_01440), as in step 1 of module M00924.
(2) Precorrin 2 <=> Precorrin 3A. S-Adenosyl-L-methionine + Precorrin 2 <=> S-Adenosyl-L-homocysteine + Precorrin 3A + H+ (R03948, EC 2.1.1.130). Catalysed by precorrin-2/cobalt-factor-2 C20-methyltransferase: Hbor_03500.
(3) Precorrin 3A <=> Precorrin 3B. Reaction R05217. No gene is listed for this step.
(4) Precorrin 3B <=> Precorrin 4. S-Adenosyl-L-methionine + Precorrin 3B <=> S-Adenosyl-L-homocysteine + Precorrin 4 (R05180, EC 2.1.1.131). Catalysed by precorrin-3B C17-methyltransferase / cobalt-factor III methyltransferase: Hbor_03460, Hbor_03470.
(5) Precorrin 4 <=> Precorrin 5. S-Adenosyl-L-methionine + Precorrin 4 <=> S-Adenosyl-L-homocysteine + Precorrin 5 (R05181, EC 2.1.1.133). Catalysed by precorrin-4/cobalt-precorrin-4 C11-methyltransferase: Hbor_03490.
(6) Precorrin 5 <=> Precorrin 6X. Reaction R05219. No gene is listed for this step.
(7) Precorrin 6X <=> Precorrin 6Y. Reaction R05150. No gene is listed for this step.
(8) Precorrin 6Y <=> Precorrin 8X. Reaction R05149. No gene is listed for this step.
(9) Precorrin 8X <=> Hydrogenobyrinate (R05177, EC 5.4.99.61). Catalysed by precorrin-8X/cobalt-precorrin-8 methylmutase: Hbor_03380.
(10) Hydrogenobyrinate <=> Hydrogenobyrinate a,c diamide. Hydrogenobyrinate + 2 L-Glutamine + 2 ATP + 2 H2O <=> Hydrogenobyrinate a,c diamide + 2 Orthophosphate + 2 L-Glutamate + 2 ADP (R05224, EC 6.3.5.9). Catalysed by cobyrinic acid a,c-diamide synthase: hydrogenobyrinic acid a.
(11) Hydrogenobyrinate a,c diamide <=> Cob(II)yrinate a,c diamide. Hydrogenobyrinate a,c diamide + Cobalt ion + ATP + H2O <=> Cob(II)yrinate a,c diamide + Orthophosphate + ADP + H+ (R05227, EC 6.6.1.2). Catalysed by cobaltochelatase CobN: Hbor_03390.

## Menaquinone biosynthesis, chorismate (+ polyprenyl-PP) => menaquinol (module M00116, partly present)
(1) Chorismate <=> Isochorismate (R01717, EC 5.4.4.2). Catalysed by menaquinone-specific isochorismate synthase: Hbor_17630.
(2) Isochorismate <=> 2-Succinyl-5-enolpyruvyl-6-hydroxy-3-cyclohexene-1-carboxylate. Isochorismate + 2-Oxoglutarate <=> 2-Succinyl-5-enolpyruvyl-6-hydroxy-3-cyclohexene-1-carboxylate + CO2 (R08165, EC 2.2.1.9). Catalysed by 2-succinyl-5-enolpyruvyl-6-hydroxy-3-cyclohexene-1-carboxylate synthase: Hbor_17640.
(3) 2-Succinyl-5-enolpyruvyl-6-hydroxy-3-cyclohexene-1-carboxylate <=> (1R,6R)-6-Hydroxy-2-succinylcyclohexa-2,4-diene-1-carboxylate. Reaction R08166. No gene is listed for this step.
(4) (1R,6R)-6-Hydroxy-2-succinylcyclohexa-2,4-diene-1-carboxylate <=> 2-Succinylbenzoate. 2-Succinylbenzoate + H2O <=> (1R,6R)-6-Hydroxy-2-succinylcyclohexa-2,4-diene-1-carboxylate (R04031, EC 4.2.1.113). Catalysed by o-succinylbenzoate synthase: Hbor_17700.
(5) 2-Succinylbenzoate <=> 2-Succinylbenzoyl-CoA. ATP + 2-Succinylbenzoate + CoA <=> AMP + Diphosphate + 2-Succinylbenzoyl-CoA (R04030, EC 6.2.1.26). Catalysed by o-succinylbenzoate---CoA ligase: Hbor_18630.
(6) 2-Succinylbenzoyl-CoA <=> 1,4-Dihydroxy-2-naphthoyl-CoA. 2-Succinylbenzoyl-CoA <=> 1,4-Dihydroxy-2-naphthoyl-CoA + H2O (R07263, EC 4.1.3.36). Catalysed by naphthoate synthase: Hbor_17670.
(7) 1,4-Dihydroxy-2-naphthoyl-CoA <=> 1,4-Dihydroxy-2-naphthoate. Reaction R07262. No gene is listed for this step.
(8) 1,4-Dihydroxy-2-naphthoate + all-trans-Polyprenyl diphosphate <=> Demethylmenaquinol. all-trans-Polyprenyl diphosphate + 1,4-Dihydroxy-2-naphthoate <=> Demethylmenaquinol + Diphosphate + CO2 (R10757, EC 2.5.1.74). Catalysed by 1,4-dihydroxy-2-naphthoate polyprenyltransferase: Hbor_12860, Hbor_17690.
(9) Demethylmenaquinol <=> Menaquinol. Reaction R09736. No gene is listed for this step.

## Cobalamin biosynthesis, cobyrinate a,c-diamide => cobalamin (module M00122, partly present)
(1) Cob(II)yrinate a,c diamide <=> Adenosyl cobyrinate a,c diamide. 2 ATP + 2 Cob(II)yrinate a,c diamide + [Reduced NADPH---hemoprotein reductase] <=> 2 Triphosphate + 2 Adenosyl cobyrinate a,c diamide + [Oxidized NADPH---hemoprotein reductase] (R12184, EC 2.5.1.17). Catalysed by cob(I)alamin adenosyltransferase: Hbor_08280; cob(I)alamin adenosyltransferase: Hbor_26080.
(2) Adenosyl cobyrinate a,c diamide <=> Adenosyl cobyrinate hexaamide. Adenosyl cobyrinate a,c diamide + 4 L-Glutamine + 4 ATP + 4 H2O <=> Adenosyl cobyrinate hexaamide + 4 L-Glutamate + 4 Orthophosphate + 4 ADP (R05225, EC 6.3.5.10). Catalysed by adenosylcobyric acid synthase: Hbor_26070.
(3) Adenosyl cobyrinate hexaamide <=> Adenosyl cobinamide. ATP + Adenosyl cobyrinate hexaamide + (R)-1-Aminopropan-2-ol <=> ADP + Orthophosphate + Adenosyl cobinamide (R07302, EC 6.3.1.10). Catalysed by adenosylcobinamide-phosphate synthase: Hbor_26170.
(4) Adenosyl cobinamide <=> Adenosyl cobinamide phosphate. Reaction R05221 or R06558. No gene is listed for this step.
Alternative to steps 3-4: Adenosyl cobyrinate hexaamide <=> Adenosyl cobinamide phosphate. Adenosyl cobyrinate hexaamide + D-1-Aminopropan-2-ol O-phosphate + ATP <=> Adenosyl cobinamide phosphate + ADP + Orthophosphate (R06529, EC 6.3.1.10). Catalysed by adenosylcobinamide-phosphate synthase: Hbor_26170.
(5) Adenosyl cobinamide phosphate <=> Adenosine-GDP-cobinamide. Adenosyl cobinamide phosphate + GTP <=> Adenosine-GDP-cobinamide + Diphosphate (R05222, EC 2.7.7.62). Catalysed by adenosylcobinamide-phosphate guanylyltransferase: Hbor_26150.
(6) New starting compound: Dimethylbenzimidazole <=> N1-(5-Phospho-alpha-D-ribosyl)-5,6-dimethylbenzimidazole. Reaction R04148. No gene is listed for this step.
(7) N1-(5-Phospho-alpha-D-ribosyl)-5,6-dimethylbenzimidazole <=> alpha-Ribazole. Reaction R04594. No gene is listed for this step.
(8) Adenosine-GDP-cobinamide + alpha-Ribazole <=> Cobamide coenzyme. Cobamide coenzyme + GMP <=> Adenosine-GDP-cobinamide + alpha-Ribazole (R05223, EC 2.7.8.26). Catalysed by adenosylcobinamide-GDP ribazoletransferase: Hbor_26160.

## Riboflavin biosynthesis, fungi, GTP => riboflavin/FMN/FAD (module M00911, partly present)
(1) GTP <=> 2,5-Diamino-6-(5-phospho-D-ribosylamino)pyrimidin-4(3H)-one. Reaction R00425. No gene is listed for this step.
(2) 2,5-Diamino-6-(5-phospho-D-ribosylamino)pyrimidin-4(3H)-one => 2,5-Diamino-6-(5-phospho-D-ribitylamino)pyrimidin-4(3H)-one. 2,5-Diamino-6-(5-phospho-D-ribosylamino)pyrimidin-4(3H)-one + NADH + H+ <=> 2,5-Diamino-6-(5-phospho-D-ribitylamino)pyrimidin-4(3H)-one + NAD+ (R09375, EC 1.1.1.302). Catalysed by 2,5-diamino-6-(ribosylamino)-4(3H)-pyrimidinone 5'-phosphate reductase: Hbor_18920. Alternatively: 2,5-Diamino-6-(5-phospho-D-ribosylamino)pyrimidin-4(3H)-one + NADPH + H+ <=> 2,5-Diamino-6-(5-phospho-D-ribitylamino)pyrimidin-4(3H)-one + NADP+ (R09376, EC 1.1.1.302). Catalysed by 2,5-diamino-6-(ribosylamino)-4(3H)-pyrimidinone 5'-phosphate reductase: Hbor_18920.
(3) 2,5-Diamino-6-(5-phospho-D-ribitylamino)pyrimidin-4(3H)-one <=> 5-Amino-6-(5'-phospho-D-ribitylamino)uracil. Reaction R09377. No gene is listed for this step.
(4) 5-Amino-6-(5'-phospho-D-ribitylamino)uracil <=> 5-Amino-6-(1-D-ribitylamino)uracil. 5-Amino-6-(5'-phospho-D-ribitylamino)uracil + H2O <=> 5-Amino-6-(1-D-ribitylamino)uracil + Orthophosphate (R07280, EC 3.1.3.104). Catalysed by FMN hydrolase / 5-amino-6-(5-phospho-D-ribitylamino)uracil phosphatase: Hbor_10110.
(5) New starting compound: D-Ribulose 5-phosphate <=> L-3,4-Dihydroxybutan-2-one 4-phosphate. D-Ribulose 5-phosphate <=> L-3,4-Dihydroxybutan-2-one 4-phosphate + Formate (R07281, EC 4.1.99.12). Catalysed by 3,4-dihydroxy 2-butanone 4-phosphate synthase: Hbor_28450.
(6) 5-Amino-6-(1-D-ribitylamino)uracil + L-3,4-Dihydroxybutan-2-one 4-phosphate <=> 6,7-Dimethyl-8-(D-ribityl)lumazine. 5-Amino-6-(1-D-ribitylamino)uracil + L-3,4-Dihydroxybutan-2-one 4-phosphate <=> 6,7-Dimethyl-8-(D-ribityl)lumazine + 2 H2O + Orthophosphate (R04457, EC 2.5.1.78). Catalysed by 6,7-dimethyl-8-ribityllumazine synthase: Hbor_21510.
(7) 6,7-Dimethyl-8-(D-ribityl)lumazine <=> Riboflavin. 2 6,7-Dimethyl-8-(D-ribityl)lumazine <=> Riboflavin + 5-Amino-6-(1-D-ribitylamino)uracil (R00066, EC 2.5.1.9). Catalysed by riboflavin synthase: Hbor_27820.
(8) Riboflavin <=> FMN. Reaction R00549. No gene is listed for this step.
(9) FMN <=> FAD. ATP + FMN <=> Diphosphate + FAD (R00161, EC 2.7.7.2). Catalysed by FAD synthetase: Hbor_21940.

## Shikimate pathway, phosphoenolpyruvate + erythrose-4P => chorismate (module M00022, partly present)
(1) Phosphoenolpyruvate + D-Erythrose 4-phosphate <=> 2-Dehydro-3-deoxy-D-arabino-heptonate 7-phosphate. Reaction R01826. No gene is listed for this step.
(2) 2-Dehydro-3-deoxy-D-arabino-heptonate 7-phosphate <=> 3-Dehydroquinate. Reaction R03083. No gene is listed for this step.
(3) 3-Dehydroquinate <=> 3-Dehydroshikimate. 3-Dehydroquinate <=> 3-Dehydroshikimate + H2O (R03084, EC 4.2.1.10). Catalysed by 3-dehydroquinate dehydratase I: Hbor_24230.
(4) 3-Dehydroshikimate <=> Shikimate. Shikimate + NADP+ <=> 3-Dehydroshikimate + NADPH + H+ (R02413, EC 1.1.1.25). Catalysed by shikimate dehydrogenase: Hbor_25040.
(5) Shikimate <=> Shikimate 3-phosphate. ATP + Shikimate <=> ADP + Shikimate 3-phosphate (R02412, EC 2.7.1.71). Catalysed by shikimate kinase: Hbor_19080.
(6) Shikimate 3-phosphate <=> 5-O-(1-Carboxyvinyl)-3-phosphoshikimate. Phosphoenolpyruvate + Shikimate 3-phosphate <=> Orthophosphate + 5-O-(1-Carboxyvinyl)-3-phosphoshikimate (R03460, EC 2.5.1.19). Catalysed by 3-phosphoshikimate 1-carboxyvinyltransferase: Hbor_19170.
(7) 5-O-(1-Carboxyvinyl)-3-phosphoshikimate <=> Chorismate. 5-O-(1-Carboxyvinyl)-3-phosphoshikimate <=> Chorismate + Orthophosphate (R01714, EC 4.2.3.5). Catalysed by chorismate synthase: Hbor_19190.

## NAD biosynthesis, aspartate => quinolinate => NAD (module M00115, partly present)
(1) L-Aspartate <=> Iminoaspartate. L-Aspartate + Oxygen <=> Iminoaspartate + Hydrogen peroxide (R00481, EC 1.4.3.16). Catalysed by L-aspartate oxidase: Hbor_10040.
(2) Iminoaspartate <=> Quinolinate. Quinolinate + 2 H2O + Orthophosphate <=> Iminoaspartate + Glycerone phosphate (R04292, EC 2.5.1.72). Catalysed by quinolinate synthase: Hbor_10030.
(3) Quinolinate <=> Nicotinate D-ribonucleotide. Nicotinate D-ribonucleotide + Diphosphate + CO2 <=> Quinolinate + 5-Phospho-alpha-D-ribose 1-diphosphate (R03348, EC 2.4.2.19). Catalysed by nicotinate-nucleotide pyrophosphorylase (carboxylating): Hbor_10050.
(4) Nicotinate D-ribonucleotide <=> Deamino-NAD+. ATP + Nicotinate D-ribonucleotide <=> Diphosphate + Deamino-NAD+ (R03005, EC 2.7.7.1). Catalysed by nicotinamide-nucleotide adenylyltransferase: Hbor_24340.
(5) Deamino-NAD+ <=> NAD+. ATP + Deamino-NAD+ + Ammonia <=> AMP + Diphosphate + NAD+ (R00189, EC 6.3.1.5). Catalysed by NAD+ synthase: Hbor_04860.

## Denitrification, nitrate => nitrogen (module M00529, partly present)
(1) Nitrate <=> Nitrite. Nitrite + Acceptor + H2O <=> Nitrate + Reduced acceptor (R00798, EC 1.7.99.-). Catalysed by nitrate reductase / nitrite oxidoreductase, alpha subunit: Hbor_35040; nitrate reductase / nitrite oxidoreductase, beta subunit: Hbor_35050.
(2) Nitrite <=> Nitric oxide. Nitric oxide + H2O + Ferricytochrome c <=> Nitrite + Ferrocytochrome c + H+ (R00783, EC 1.7.2.1). Catalysed by nitrite reductase (NO-forming): Hbor_34290. Alternatively: Nitric oxide + H2O + Oxidized azurin <=> Nitrite + Reduced azurin + H+ (R00785, EC 1.7.2.1). Catalysed by nitrite reductase (NO-forming): Hbor_34290.
(3) Nitric oxide <=> Nitrous oxide. 2 Nitric oxide + 2 Ferrocytochrome c + 2 H+ <=> Nitrous oxide + 2 Ferricytochrome c + H2O (R00294, EC 1.7.2.5). Catalysed by nitric oxide reductase subunit B: Hbor_34300.
(4) Nitrous oxide <=> Nitrogen. Nitrogen + 2 Ferricytochrome c + H2O <=> Nitrous oxide + 2 Ferrocytochrome c + 2 H+ (R02804, EC 1.7.2.4). Catalysed by nitrous-oxide reductase: Hbor_30430.

## Lysine biosynthesis, mediated by LysW, 2-aminoadipate => lysine (module M00031, partly present)
(1) L-2-Aminoadipate <=> LysW-gamma-L-alpha-aminoadipate. Reaction R09775. No gene is listed for this step.
(2) LysW-gamma-L-alpha-aminoadipate <=> LysW-gamma-L-alpha-aminoadipyl 6-phosphate. LysW-gamma-L-alpha-aminoadipate + ATP <=> LysW-gamma-L-alpha-aminoadipyl 6-phosphate + ADP (R09776, EC 2.7.2.17). Catalysed by [amino group carrier protein]-L-2-aminoadipate/L-glutamate 6-kinase: N2-acetyl-L-aminoadipate kinase.
(3) LysW-gamma-L-alpha-aminoadipyl 6-phosphate <=> LysW-gamma-L-alpha-aminoadipate 6-semialdehyde. LysW-gamma-L-alpha-aminoadipyl 6-phosphate + NADPH + H+ <=> LysW-gamma-L-alpha-aminoadipate 6-semialdehyde + NADP+ + Orthophosphate (R09777, EC 1.2.1.103). Catalysed by [amino group carrier protein]-6-phospho-L-2-aminoadipate/5-phospho-L-glutamate reductase: Hbor_01740.
(4) LysW-gamma-L-alpha-aminoadipate 6-semialdehyde <=> LysW-gamma-L-lysine. LysW-gamma-L-alpha-aminoadipate 6-semialdehyde + L-Glutamate <=> LysW-gamma-L-lysine + 2-Oxoglutarate (R09778, EC 2.6.1.118). Catalysed by [amino-group carrier protein]-gamma-(L-lysyl/L-ornithyl)-L-glutamate aminotransferase: Hbor_01760.
(5) LysW-gamma-L-lysine <=> L-Lysine. LysW-gamma-L-lysine + H2O <=> L-Lysine + alpha-Aminoadipate carrier protein LysW (R09779, EC 3.5.1.130). Catalysed by [amino group carrier protein]-lysine/ornithine hydrolase: acetylornithine deacetylase.

## Guanine ribonucleotide biosynthesis, IMP => GDP,GTP (module M00050, partly present)
(1) IMP <=> Xanthosine 5'-phosphate. IMP + NAD+ + H2O <=> Xanthosine 5'-phosphate + NADH + H+ (R01130, EC 1.1.1.205). Catalysed by IMP dehydrogenase: Hbor_19570, Hbor_35350.
(2) Xanthosine 5'-phosphate <=> GMP. ATP + Xanthosine 5'-phosphate + Ammonia <=> AMP + Diphosphate + GMP (R01230, EC 6.3.5.2). Catalysed by GMP synthase (glutamine-hydrolysing): Hbor_00630, Hbor_03680, Hbor_09490, Hbor_25620, Hbor_27060, Hbor_30760. Alternatively: ATP + Xanthosine 5'-phosphate + L-Glutamine + H2O <=> AMP + Diphosphate + GMP + L-Glutamate (R01231, EC 6.3.5.2). Catalysed by GMP synthase (glutamine-hydrolysing): Hbor_00630, Hbor_03680, Hbor_09490, Hbor_25620, Hbor_27060, Hbor_30760.
(3) GMP <=> GDP. Reaction R00332. No gene is listed for this step.
(4) GDP <=> GTP. ATP + GDP <=> ADP + GTP (R00330, EC 2.7.4.6). Catalysed by nucleoside-diphosphate kinase: Hbor_12090.

## Fatty acid biosynthesis, initiation (module M00082, partly present)
(1) Acetyl-CoA <=> Malonyl-CoA. ATP + Acetyl-CoA + HCO3- <=> ADP + Orthophosphate + Malonyl-CoA (R00742, EC 6.4.1.2). Catalysed by acetyl-CoA/propionyl-CoA/long-chain acyl-CoA carboxylase, biotin carboxylase, biotin carboxyl carrier protein: Hbor_11200; acetyl-CoA/propionyl-CoA carboxylase carboxyl transferase subunit: Hbor_11050, Hbor_30030; acetyl-CoA/propionyl-CoA carboxylase, PccX subunit: Hbor_11060, Hbor_30040.
